Lactobacillus farciminis strain CNCM-I-3699-S (Tjmoutinho/Lactobacillus): Streptomycin biosynthesis
Organism: Companilactobacillus farciminis
3 reactions and 3 genes.
The model file names no subsystems; reactions are grouped by the subsystem or pathway that their identifiers have in BiGG, VMH, KEGG or MetaCyc, so a group may be only a fragment of its pathway.

1. 1D-myo-Inositol 3-phosphate phosphohydrolase (rxn00883_c), EC 3.1.3.25
   H2O + Inositol 3-phosphate => Phosphate + L-Inositol  (cytosol)
   Genes: 1612_._27_._peg_._2222

2. ATP:streptomycin 6-phosphotransferase (rxn01593_c), EC 2.7.1.72
   ATP + Streptomycin <=> ADP + Streptomycin 6-phosphate  (cytosol)
   Genes: 1612_._27_._peg_._1547

3. ATP:D-glucose 6-phosphotransferase (rxn00216_c), EC 2.7.1.1, 2.7.1.2
   ATP + D-Glucose <=> ADP + H+ + D-glucose-6-phosphate  (cytosol)
   Genes: 1612_._27_._peg_._1726